A KEGG organism pathway
Organism: Mycolicibacterium rufum (Prokaryotes > Bacteria > Actinomycetota > Mycolicibacterium) (part 7 of 9)
Projected from a reference pathway through KEGG orthologs, so not all of it need apply to this organism.

Further reactions
  2-Deoxy-5-keto-D-gluconic acid 6-phosphate <=> 2-Deoxy-5-keto-D-gluconic acid. 2-Deoxy-5-keto-D-gluconic acid + ATP <=> 2-Deoxy-5-keto-D-gluconic acid 6-phosphate + ADP (R05661, EC 2.7.1.92). Catalysed by 5-dehydro-2-deoxygluconokinase: iolC (MJO55_18120).
  D-Fructose 6-phosphate <=> D-Fructose 1,6-bisphosphate. Diphosphate + D-Fructose 6-phosphate <=> Orthophosphate + D-Fructose 1,6-bisphosphate (R00764, EC 2.7.1.90). Catalysed by ATP-dependent phosphofructokinase / diphosphate-dependent phosphofructokinase: MJO55_09520.
  GTP <=> GMP. GTP + H2O <=> GMP + Diphosphate (R00426, EC 3.6.1.9). Catalysed by nucleoside triphosphate diphosphatase: MJO55_21760.
  GTP <=> Guanosine 3'-diphosphate 5'-triphosphate. ATP + GTP <=> AMP + Guanosine 3'-diphosphate 5'-triphosphate (R00429, EC 2.7.6.5). Catalysed by GTP diphosphokinase / guanosine-3',5'-bis(diphosphate) 3'-diphosphatase: MJO55_11615.
  Guanosine 3'-diphosphate 5'-triphosphate <=> Guanosine 3',5'-bis(diphosphate). Guanosine 3'-diphosphate 5'-triphosphate + H2O <=> Guanosine 3',5'-bis(diphosphate) + Orthophosphate (R03409, EC 3.6.1.11, 3.6.1.40). Catalysed by exopolyphosphatase / guanosine-5'-triphosphate,3'-diphosphate pyrophosphatase: MJO55_03385, MJO55_21720.
  Guanosine 3',5'-bis(diphosphate) <=> GDP. Guanosine 3',5'-bis(diphosphate) + H2O <=> GDP + Diphosphate (R00336, EC 3.1.7.2). Catalysed by GTP diphosphokinase / guanosine-3',5'-bis(diphosphate) 3'-diphosphatase: MJO55_11615.
  GDP <=> GTP. GTP + Pyruvate <=> GDP + Phosphoenolpyruvate (R00430, EC 2.7.1.40). Catalysed by pyruvate kinase: pyk.
  GTP <=> 3',5'-Cyclic GMP. GTP <=> 3',5'-Cyclic GMP + Diphosphate (R00434, EC 4.6.1.1). Catalysed by adenylate cyclase: MJO55_06010, MJO55_06670, MJO55_08560, MJO55_09235, MJO55_12950, MJO55_19320, MJO55_20020, MJO55_20875, MJO55_23555, MJO55_24670, MJO55_26860.
  Guanosine <=> Guanine. Guanosine + H2O <=> Guanine + D-Ribose (R01677, EC 3.2.2.1). Catalysed by purine nucleosidase: MJO55_06260.
  Guanine <=> GMP. GMP + Diphosphate <=> Guanine + 5-Phospho-alpha-D-ribose 1-diphosphate (R01229, EC 2.4.2.8). Catalysed by hypoxanthine phosphoribosyltransferase: hpt (MJO55_24580).
  Xanthosine <=> Xanthine. Xanthosine + H2O <=> Xanthine + D-Ribose (R02143, EC 3.2.2.1). Catalysed by purine nucleosidase: MJO55_06260.
  Xanthine <=> Xanthosine 5'-phosphate. Xanthosine 5'-phosphate + Diphosphate <=> Xanthine + 5-Phospho-alpha-D-ribose 1-diphosphate (R02142, EC 2.4.2.8). Catalysed by hypoxanthine phosphoribosyltransferase: hpt.
  Xanthosine 5'-phosphate <=> Xanthosine. Xanthosine 5'-phosphate + H2O <=> Xanthosine + Orthophosphate (R02719, EC 3.1.3.5). Catalysed by 5'-nucleotidase: MJO55_09915.
  Xanthosine <=> Xanthine. Xanthosine + Orthophosphate <=> Xanthine + alpha-D-Ribose 1-phosphate (R02297, EC 2.4.2.1). Catalysed by purine-nucleoside phosphorylase: MJO55_06715.
  1,7-Dimethylxanthine <=> 5-Acetylamino-6-formylamino-3-methyluracil (R07940, EC 2.3.1.5). Catalysed by arylamine N-acetyltransferase: MJO55_01130.
  dGTP <=> dGMP. dGTP + H2O <=> dGMP + Diphosphate (R01855, EC 3.6.1.-). Catalysed by XTP/dITP diphosphohydrolase: rdgB (MJO55_19445).
  dGTP <=> Deoxyguanosine. dGTP + H2O <=> Deoxyguanosine + Triphosphate (R01856, EC 3.1.5.1). Catalysed by dGTPase: MJO55_17300.
  Deoxyguanosine <=> dGMP. dGMP + H2O <=> Deoxyguanosine + Orthophosphate (R01968, EC 3.1.3.5). Catalysed by 5'-nucleotidase: MJO55_09915.
  Deoxyguanosine <=> Guanine. Deoxyguanosine + Orthophosphate <=> Guanine + 2-Deoxy-D-ribose 1-phosphate (R01969, EC 2.4.2.1). Catalysed by purine-nucleoside phosphorylase: MJO55_06715.
  Dihydrofolate <=> Folate. Dihydrofolate + NAD+ <=> Folate + NADH + H+ (R02235, EC 1.5.1.3). Catalysed by dihydrofolate reductase: MJO55_10670.
  Folate <=> Tetrahydrofolate. Tetrahydrofolate + 2 NAD+ <=> Folate + 2 NADH + 2 H+ (R00937, EC 1.5.1.3). Catalysed by dihydrofolate reductase: MJO55_10670.
  Tetrahydrofolate <=> 10-Formyltetrahydrofolate. 10-Formyltetrahydrofolate + H2O <=> Formate + Tetrahydrofolate (R00944, EC 3.5.1.10). Catalysed by formyltetrahydrofolate deformylase: purU (MJO55_05175).
  Folinic acid <=> 5,10-Methenyltetrahydrofolate. ATP + Folinic acid + H+ <=> ADP + Orthophosphate + 5,10-Methenyltetrahydrofolate (R02301, EC 6.3.3.2). Catalysed by 5-formyltetrahydrofolate cyclo-ligase: MJO55_22040.
  Tetrahydrofolate <=> 10-Formyltetrahydrofolate. L-Methionyl-tRNA + 10-Formyltetrahydrofolate <=> Tetrahydrofolate + N-Formylmethionyl-tRNA (R03940, EC 2.1.2.9). Catalysed by methionyl-tRNA formyltransferase: fmt (MJO55_12135).
  Tetrahydrofolate <=> 5,10-Methenyltetrahydrofolate. 5'-Phosphoribosylglycinamide + 5,10-Methenyltetrahydrofolate + H2O <=> 5'-Phosphoribosyl-N-formylglycinamide + Tetrahydrofolate (R04326, EC 2.1.2.2). Catalysed by phosphoribosylglycinamide formyltransferase 1: purN.
  Folate <=> Tetrahydrofolate. Tetrahydrofolate + 2 NADP+ <=> Folate + 2 NADPH + 2 H+ (R00940, EC 1.5.1.3). Catalysed by dihydrofolate reductase: MJO55_10670.
  Dihydrofolate <=> Folate. Dihydrofolate + NADP+ <=> Folate + NADPH + H+ (R02236, EC 1.5.1.3). Catalysed by dihydrofolate reductase: MJO55_10670.
  L-Methionine <=> Methanethiol. O-Acetyl-L-homoserine + Methanethiol <=> L-Methionine + Acetate (R00651, EC 2.5.1.49). Catalysed by O-acetylhomoserine (thiol)-lyase: MJO55_06410.
  Thiosulfate <=> Sulfite. Thiosulfate + Cyanide ion <=> Sulfite + Thiocyanate (R01931, EC 2.8.1.1). Catalysed by thiosulfate/3-mercaptopyruvate sulfurtransferase: MJO55_04750, MJO55_07095, MJO55_23225.
  Adenylyl sulfate <=> P1,P4-Bis(5'-adenosyl)tetraphosphate. Adenylyl sulfate + ATP <=> Sulfate + P1,P4-Bis(5'-adenosyl)tetraphosphate (R01618, EC 2.7.7.53). Catalysed by ATP adenylyltransferase: MJO55_11470.
  AMP <=> Adenosine. ATP + Adenosine <=> ADP + AMP (R00185, EC 2.7.1.20). Catalysed by adenosine kinase: MJO55_16600.
  Adenosine <=> Adenine. Adenosine + H2O <=> Adenine + D-Ribose (R01245, EC 3.2.2.1). Catalysed by purine nucleosidase: MJO55_06260.
  Adenosine <=> Adenine. Adenosine + Orthophosphate <=> Adenine + alpha-D-Ribose 1-phosphate (R01561, EC 2.4.2.1). Catalysed by purine-nucleoside phosphorylase: MJO55_06715; purine-nucleoside/S-methyl-5'-thioadenosine phosphorylase / adenosine deaminase: pgeF.
  AMP <=> Adenine. AMP + Diphosphate <=> Adenine + 5-Phospho-alpha-D-ribose 1-diphosphate (R00190, EC 2.4.2.7). Catalysed by adenine phosphoribosyltransferase: MJO55_11610.
  P1,P4-Bis(5'-adenosyl)tetraphosphate <=> ADP. ADP + ATP <=> Orthophosphate + P1,P4-Bis(5'-adenosyl)tetraphosphate (R00126, EC 2.7.7.53). Catalysed by ATP adenylyltransferase: MJO55_11470.
  ATP <=> AMP. ATP + H2O <=> AMP + Diphosphate (R00087, EC 3.6.1.9). Catalysed by nucleoside triphosphate diphosphatase: MJO55_21760.
  ATP <=> 3',5'-Cyclic AMP. ATP <=> 3',5'-Cyclic AMP + Diphosphate (R00089, EC 4.6.1.1). Catalysed by adenylate cyclase: MJO55_06010, MJO55_06670, MJO55_08560, MJO55_09235, MJO55_12950, MJO55_19320, MJO55_20020, MJO55_20875, MJO55_23555, MJO55_24670, MJO55_26860.
  dATP <=> dADP. dATP + Pyruvate <=> dADP + Phosphoenolpyruvate (R01138, EC 2.7.1.40). Catalysed by pyruvate kinase: pyk.
  dADP <=> dAMP. ATP + dAMP <=> ADP + dADP (R01547, EC 2.7.4.3). Catalysed by adenylate kinase: MJO55_05535.
  dAMP <=> Deoxyadenosine. dAMP + H2O <=> Deoxyadenosine + Orthophosphate (R02088, EC 3.1.3.5). Catalysed by 5'-nucleotidase: MJO55_09915.
  Deoxyadenosine <=> Deoxyinosine. Deoxyadenosine + H2O <=> Deoxyinosine + Ammonia (R02556, EC 3.5.4.4). Catalysed by adenosine deaminase: MJO55_06650.
  Deoxyadenosine <=> Adenine. Deoxyadenosine + Orthophosphate <=> Adenine + 2-Deoxy-D-ribose 1-phosphate (R02557, EC 2.4.2.1). Catalysed by purine-nucleoside phosphorylase: MJO55_06715.
  Dimethyl sulfone <=> Methanesulfonic acid. Dimethyl sulfone + 2 Reduced FMN + 2 Oxygen <=> Methanesulfonic acid + Formaldehyde + 2 FMN + 2 H2O (R10203, EC 1.14.14.35). Catalysed by dimethylsulfone monooxygenase: sfnG (MJO55_22190).
  Methanesulfonic acid <=> Sulfite. Methanesulfonic acid + Reduced FMN + Oxygen <=> FMN + Sulfite + H2O + Formaldehyde (R10206, EC 1.14.14.34, 1.14.14.5). Catalysed by FMN reductase: MJO55_19185; alkanesulfonate monooxygenase: MJO55_15540, MJO55_17620, MJO55_17735, MJO55_17740.
  Methanethiol <=> Dimethyl sulfide. S-Adenosyl-L-methionine + Methanethiol <=> S-Adenosyl-L-homocysteine + Dimethyl sulfide (R11546, EC 2.1.1.334). Catalysed by methanethiol S-methyltransferase: MJO55_07410.
  Cob(I)yrinate a,c diamide <=> Adenosyl cobyrinate a,c diamide. Cob(I)yrinate a,c diamide + ATP <=> Adenosyl cobyrinate a,c diamide + Triphosphate (R05220, EC 2.5.1.17). Catalysed by cob(I)alamin adenosyltransferase: MJO55_19595; cob(I)alamin adenosyltransferase: cobO.
  1-(5'-Phosphoribosyl)-5-amino-4-imidazolecarboxamide <=> 5-Amino-4-imidazolecarboxyamide. 1-(5'-Phosphoribosyl)-5-amino-4-imidazolecarboxamide + Diphosphate <=> 5-Amino-4-imidazolecarboxyamide + 5-Phospho-alpha-D-ribose 1-diphosphate (R04378, EC 2.4.2.7). Catalysed by adenine phosphoribosyltransferase: MJO55_11610.
  Inosine <=> Hypoxanthine. Inosine + H2O <=> Hypoxanthine + D-Ribose (R01770, EC 3.2.2.1). Catalysed by purine nucleosidase: MJO55_06260.
  Hypoxanthine <=> Deoxyinosine. Deoxyinosine + Orthophosphate <=> Hypoxanthine + 2-Deoxy-D-ribose 1-phosphate (R02748, EC 2.4.2.1). Catalysed by purine-nucleoside phosphorylase: MJO55_06715.
  IMP <=> Hypoxanthine. IMP + Diphosphate <=> Hypoxanthine + 5-Phospho-alpha-D-ribose 1-diphosphate (R01132, EC 2.4.2.8). Catalysed by hypoxanthine phosphoribosyltransferase: hpt.
  IMP <=> GMP. IMP + Ammonia + NADP+ <=> GMP + NADPH + H+ (R01134, EC 1.7.1.7). Catalysed by GMP reductase: MJO55_14135.
  Dimethylallyl diphosphate <=> tRNA containing 6-isopentenyladenosine. Dimethylallyl diphosphate + tRNA adenine <=> Diphosphate + tRNA containing 6-isopentenyladenosine (R01122, EC 2.5.1.75). Catalysed by tRNA dimethylallyltransferase: miaA (MJO55_10945).
  3-Methyl-2-oxobutanoic acid <=> L-Valine. L-Valine + Pyruvate <=> 3-Methyl-2-oxobutanoic acid + L-Alanine (R01215, EC 2.6.1.66). Catalysed by alanine-synthesizing transaminase: MJO55_02150.
  3-Methyl-2-oxobutanoic acid <=> [Dihydrolipoyllysine-residue (2-methylpropanoyl)transferase] S-(2-methylpropanoyl)dihydrolipoyllysine. 3-Methyl-2-oxobutanoic acid + Enzyme N6-(lipoyl)lysine <=> [Dihydrolipoyllysine-residue (2-methylpropanoyl)transferase] S-(2-methylpropanoyl)dihydrolipoyllysine + CO2 (R01701, EC 1.2.4.4). Catalysed by 2-oxoisovalerate dehydrogenase E1 component subunit alpha: pdhA, MJO55_22655; 2-oxoisovalerate dehydrogenase E1 component subunit beta: MJO55_18465, MJO55_22650; 2-oxoisovalerate dehydrogenase E1 component: MJO55_11160.
  2-Oxobutanoate <=> 2-(alpha-Hydroxypropyl)thiamine diphosphate. 2-Oxobutanoate + Thiamin diphosphate <=> 2-(alpha-Hydroxypropyl)thiamine diphosphate + CO2 (R10996, EC 1.2.4.4). Catalysed by 2-oxoisovalerate dehydrogenase E1 component subunit alpha: pdhA, MJO55_22655; 2-oxoisovalerate dehydrogenase E1 component subunit beta: MJO55_18465, MJO55_22650; 2-oxoisovalerate dehydrogenase E1 component: MJO55_11160.
  2-(alpha-Hydroxypropyl)thiamine diphosphate <=> Enzyme N6-(S-propyldihydrolipoyl)lysine. 2-(alpha-Hydroxypropyl)thiamine diphosphate + Enzyme N6-(lipoyl)lysine <=> Enzyme N6-(S-propyldihydrolipoyl)lysine + Thiamin diphosphate (R10997, EC 1.2.4.4). Catalysed by 2-oxoisovalerate dehydrogenase E1 component subunit alpha: pdhA, MJO55_22655; 2-oxoisovalerate dehydrogenase E1 component subunit beta: MJO55_18465, MJO55_22650; 2-oxoisovalerate dehydrogenase E1 component: MJO55_11160.
  (S)-3-Methyl-2-oxopentanoic acid <=> [Dihydrolipoyllysine-residue (2-methylpropanoyl)transferase] S-(2-methylbutanoyl)dihydrolipoyllysine. (S)-3-Methyl-2-oxopentanoic acid + Enzyme N6-(lipoyl)lysine <=> [Dihydrolipoyllysine-residue (2-methylpropanoyl)transferase] S-(2-methylbutanoyl)dihydrolipoyllysine + CO2 (R04225, EC 1.2.4.4). Catalysed by 2-oxoisovalerate dehydrogenase E1 component subunit alpha: pdhA, MJO55_22655; 2-oxoisovalerate dehydrogenase E1 component subunit beta: MJO55_18465, MJO55_22650; 2-oxoisovalerate dehydrogenase E1 component: MJO55_11160.
  (S)-2-Methylbutanoyl-CoA <=> [Dihydrolipoyllysine-residue (2-methylpropanoyl)transferase] S-(2-methylbutanoyl)dihydrolipoyllysine. (S)-2-Methylbutanoyl-CoA + Enzyme N6-(dihydrolipoyl)lysine <=> CoA + [Dihydrolipoyllysine-residue (2-methylpropanoyl)transferase] S-(2-methylbutanoyl)dihydrolipoyllysine (R03174, EC 2.3.1.168). Catalysed by 2-oxoisovalerate dehydrogenase E2 component (dihydrolipoyl transacylase): MJO55_18460.
  alpha-D-Glucose <=> D-Fructose (R00878, EC 5.3.1.5). Catalysed by xylose isomerase: xylA (MJO55_24105).
  D-Fructose <=> D-Fructose 6-phosphate. ATP + D-Fructose <=> ADP + D-Fructose 6-phosphate (R00760, EC 2.7.1.4). Catalysed by fructokinase: MJO55_22365.
  D-Fructose 1-phosphate <=> Glycerone phosphate. D-Fructose 1-phosphate <=> Glycerone phosphate + D-Glyceraldehyde (R02568, EC 4.1.2.13). Catalysed by fructose-bisphosphate aldolase, class I: MJO55_13145; fructose-bisphosphate aldolase, class II: fbaA, MJO55_07010.
  D-Fructose 1-phosphate <=> D-Fructose 1,6-bisphosphate. ATP + D-Fructose 1-phosphate <=> ADP + D-Fructose 1,6-bisphosphate (R13203, EC 2.7.1.56). Catalysed by 1-phosphofructokinase: pfkB (MJO55_00395).
  D-Fructose <=> D-Fructose 1-phosphate. Protein N(pi)-phospho-L-histidine + D-Fructose <=> Protein histidine + D-Fructose 1-phosphate (R03232, EC 2.7.1.202). Catalysed by fructose PTS system EIIBC or EIIC component: MJO55_00390.
  alpha-D-Glucose <=> beta-D-Glucose (R01602, EC 5.1.3.3). Catalysed by aldose 1-epimerase: MJO55_02275.
  beta-D-Glucose <=> beta-D-Glucose 6-phosphate. ATP + beta-D-Glucose <=> ADP + beta-D-Glucose 6-phosphate (R01600, EC 2.7.1.2). Catalysed by glucokinase: MJO55_05120.
  beta-D-Glucose <=> beta-D-Glucose 6-phosphate. Polyphosphate + beta-D-Glucose <=> Polyphosphate + beta-D-Glucose 6-phosphate (R02187, EC 2.7.1.63). Catalysed by polyphosphate glucokinase: MJO55_11080.
  alpha-D-Glucose 6-phosphate <=> alpha-D-Glucose. Protein N(pi)-phospho-L-histidine + D-Glucose <=> Protein histidine + alpha-D-Glucose 6-phosphate (R02738, EC 2.7.1.199). Catalysed by sugar PTS system EIIA component: MJO55_01995.
  CTP <=> CMP. CTP + H2O <=> CMP + Diphosphate (R00515, EC 3.6.1.9, 3.6.1.-). Catalysed by nucleoside triphosphate diphosphatase: MJO55_21760; nucleoside triphosphate pyrophosphatase: MJO55_07175.
  CMP <=> Cytidine. CMP + H2O <=> Cytidine + Orthophosphate (R00511, EC 3.1.3.5). Catalysed by 5'-nucleotidase: MJO55_09915.
  Cytidine <=> Uridine. Cytidine + H2O <=> Uridine + Ammonia (R01878, EC 3.5.4.5). Catalysed by cytidine deaminase: MJO55_06640.
  Uracil <=> Cytosine. Cytosine + H2O <=> Uracil + Ammonia (R00974, EC 3.5.4.1). Catalysed by cytosine/creatinine deaminase: MJO55_18275.
  CDP <=> CMP. ATP + CMP <=> ADP + CDP (R00512, EC 2.7.4.25). Catalysed by CMP/dCMP kinase: cmk (MJO55_13485).
  dCTP <=> dUTP. dCTP + H2O <=> dUTP + Ammonia (R02325, EC 3.5.4.13). Catalysed by dCTP deaminase: dcd (MJO55_02055).
  dUDP <=> dUMP. ATP + dUMP <=> ADP + dUDP (R02098, EC 2.7.4.9). Catalysed by dTMP kinase: MJO55_07555.
  Cadaverine <=> 5-Aminopentanal. Cadaverine + H2O + Oxygen <=> 5-Aminopentanal + Ammonia + Hydrogen peroxide (R06740, EC 1.4.3.21). Catalysed by primary-amine oxidase: MJO55_10040, MJO55_15520.
  L-Serine <=> D-Serine (R00589, EC 5.1.1.10). Catalysed by amino-acid racemase: MJO55_04465.
  L-Serine <=> Dehydroalanine. L-Serine <=> Dehydroalanine + H2O (R00590, EC 4.3.1.17). Catalysed by L-serine dehydratase: MJO55_00060.
  L-Serine <=> L-Cysteine. L-Serine + Hydrogen sulfide <=> L-Cysteine + H2O (R00891, EC 4.2.1.22). Catalysed by cystathionine beta-synthase: MJO55_21160.
  L-Serine <=> 5,10-Methylenetetrahydromethanopterin. L-Serine + 5,6,7,8-Tetrahydromethanopterin <=> 5,10-Methylenetetrahydromethanopterin + Glycine + H2O (R09099, EC 2.1.2.1). Catalysed by glycine hydroxymethyltransferase: MJO55_21060.
  Chitobiose <=> N-Acetyl-D-glucosamine. Chitobiose + H2O <=> 2 N-Acetyl-D-glucosamine (R00022, EC 3.2.1.52). Catalysed by beta-N-acetylhexosaminidase: MJO55_01220.
  Uroporphyrinogen I <=> Coproporphyrinogen I. Uroporphyrinogen I <=> Coproporphyrinogen I + 4 CO2 (R04972, EC 4.1.1.37). Catalysed by uroporphyrinogen decarboxylase: hemE.
  Protoporphyrin <=> Magnesium protoporphyrin. ATP + Protoporphyrin + Magnesium cation + H2O <=> ADP + Orthophosphate + Magnesium protoporphyrin + 2 H+ (R03877, EC 6.6.1.1). Catalysed by magnesium chelatase subunit D: MJO55_10360; magnesium chelatase subunit I: MJO55_22160.
  Heme <=> Heme O. Heme + H2O + trans,trans-Farnesyl diphosphate <=> Heme O + Diphosphate (R07411, EC 2.5.1.141). Catalysed by heme o synthase: MJO55_12330.
  Heme O <=> Heme A. Heme O + H2O + 2 Acceptor <=> Heme A + 2 Reduced acceptor (R07412, EC 1.17.99.9). Catalysed by heme a synthase: MJO55_12340.
  Hydroxyproline <=> L-1-Pyrroline-3-hydroxy-5-carboxylate. Hydroxyproline + NAD+ <=> L-1-Pyrroline-3-hydroxy-5-carboxylate + NADH + H+ (R03291, EC 1.5.1.2). Catalysed by pyrroline-5-carboxylate reductase: proC.
  Hydroxyproline <=> L-1-Pyrroline-3-hydroxy-5-carboxylate. Hydroxyproline + NADP+ <=> L-1-Pyrroline-3-hydroxy-5-carboxylate + NADPH + H+ (R03293, EC 1.5.1.2). Catalysed by pyrroline-5-carboxylate reductase: proC.
  alpha-D-Ribose 1-phosphate <=> D-Ribose 5-phosphate (R01057, EC 5.4.2.2). Catalysed by phosphoglucomutase: pgm.
  UMP <=> UTP. UTP + H2O <=> UMP + Diphosphate (R00662, EC 3.6.1.9, 3.6.1.-). Catalysed by nucleoside triphosphate diphosphatase: MJO55_21760; nucleoside triphosphate pyrophosphatase: MJO55_07175.
  UMP <=> Uridine. UMP + H2O <=> Uridine + Orthophosphate (R00963, EC 3.1.3.5). Catalysed by 5'-nucleotidase: MJO55_09915.
  UMP <=> Uracil. UMP + Diphosphate <=> Uracil + 5-Phospho-alpha-D-ribose 1-diphosphate (R00966, EC 2.4.2.9). Catalysed by uracil phosphoribosyltransferase: upp (MJO55_06695), upp (MJO55_14680); pyrimidine operon attenuation protein / uracil phosphoribosyltransferase: pyrR (MJO55_12040).
  Thiamin diphosphate <=> Thiamin monophosphate. Thiamin diphosphate + H2O <=> Thiamin monophosphate + Orthophosphate (R00615, EC 3.6.1.-). Catalysed by ribosome biogenesis GTPase / thiamine phosphate phosphatase: rsgA.
  Thiamin diphosphate <=> Thiamin triphosphate. Thiamin diphosphate + ADP <=> Thiamin triphosphate + AMP (R11319, EC 2.7.4.3). Catalysed by adenylate kinase: MJO55_05535.
  Inositol 1-phosphate <=> myo-Inositol. Inositol 1-phosphate + H2O <=> myo-Inositol + Orthophosphate (R01185, EC 3.1.3.25). Catalysed by myo-inositol-1(or 4)-monophosphatase: MJO55_11085, MJO55_12775.
  myo-Inositol <=> 2,4,6/3,5-Pentahydroxycyclohexanone. myo-Inositol + NAD+ <=> 2,4,6/3,5-Pentahydroxycyclohexanone + NADH + H+ (R01183, EC 1.1.1.18). Catalysed by myo-inositol 2-dehydrogenase / D-chiro-inositol 1-dehydrogenase: MJO55_01590, MJO55_18060, MJO55_18105, MJO55_18140.
  2,4,6/3,5-Pentahydroxycyclohexanone <=> 3D-3,5/4-Trihydroxycyclohexane-1,2-dione. 2,4,6/3,5-Pentahydroxycyclohexanone <=> 3D-3,5/4-Trihydroxycyclohexane-1,2-dione + H2O (R02782, EC 4.2.1.44). Catalysed by inosose dehydratase: MJO55_01585, MJO55_18065.
  3D-3,5/4-Trihydroxycyclohexane-1,2-dione <=> 5-Deoxy-D-glucuronate. 3D-3,5/4-Trihydroxycyclohexane-1,2-dione + H2O <=> 5-Deoxy-D-glucuronate (R08603, EC 3.7.1.22). Catalysed by 3D-(3,5/4)-trihydroxycyclohexane-1,2-dione acylhydrolase (decyclizing): iolD (MJO55_18135).
  5-Deoxy-D-glucuronate <=> 2-Deoxy-5-keto-D-gluconic acid (R08503, EC 5.3.1.30). Catalysed by 5-deoxy-glucuronate isomerase: iolB (MJO55_18130).
  1-Phosphatidyl-D-myo-inositol <=> Phosphatidyl-myo-inositol monomannoside. GDP-D-mannose + 1-Phosphatidyl-D-myo-inositol <=> GDP + Phosphatidyl-myo-inositol monomannoside (R12038, EC 2.4.1.345). Catalysed by phosphatidyl-myo-inositol alpha-mannosyltransferase: MJO55_11485.
  Triacylated phosphatidyl-myo-inositol monomannoside <=> Triacylated phosphatidyl-myo-inositol dimannoside. GDP-D-mannose + Triacylated phosphatidyl-myo-inositol monomannoside <=> GDP + Triacylated phosphatidyl-myo-inositol dimannoside (R12041, EC 2.4.1.346). Catalysed by phosphatidyl-myo-inositol dimannoside synthase: MJO55_16525.
  Triacylated phosphatidyl-myo-inositol dimannoside <=> Triacylated phosphatidyl-myo-inositol trimannoside. GDP-D-mannose + Triacylated phosphatidyl-myo-inositol dimannoside <=> GDP + Triacylated phosphatidyl-myo-inositol trimannoside (R11994, EC 2.4.1.-). Catalysed by alpha-1,6-mannosyltransferase: MJO55_14410.
  Phosphatidyl-myo-inositol monomannoside <=> Phosphatidyl-myo-inositol dimannoside. GDP-D-mannose + Phosphatidyl-myo-inositol monomannoside <=> GDP + Phosphatidyl-myo-inositol dimannoside (R12040, EC 2.4.1.346). Catalysed by phosphatidyl-myo-inositol dimannoside synthase: MJO55_16525.
  Menaquinone <=> Menaquinol. Menaquinone + H+ + NADH <=> Menaquinol + NAD+ (R02964, EC 1.6.5.2). Catalysed by NAD(P)H dehydrogenase (quinone): wrbA (MJO55_09565), MJO55_15880.
  4-Hydroxybenzoate <=> 3,4-Dihydroxybenzoate. 4-Hydroxybenzoate + Oxygen + NADPH + H+ <=> 3,4-Dihydroxybenzoate + NADP+ + H2O (R01298, EC 1.14.13.2). Catalysed by p-hydroxybenzoate 3-monooxygenase: MJO55_21525.
  2-Polyprenyl-6-methoxy-1,4-benzoquinone <=> 2-Polyprenyl-3-methyl-6-methoxy-1,4-benzoquinone. 2-Polyprenyl-6-methoxy-1,4-benzoquinone + S-Adenosyl-L-methionine <=> 2-Polyprenyl-3-methyl-6-methoxy-1,4-benzoquinone + S-Adenosyl-L-homocysteine (R08774). Catalysed by demethylmenaquinone methyltransferase / 2-methoxy-6-polyprenyl-1,4-benzoquinol methylase: MJO55_03915.
  Links Ubiquinol and Ubiquinone. 2 Ubiquinol + Oxygen + 4 H+ <=> 2 Ubiquinone + 2 H2O + 4 H+ (R11325, EC 7.1.1.7). Catalysed by cytochrome bd ubiquinol oxidase subunit I: MJO55_12905; cytochrome bd ubiquinol oxidase subunit II: cydB (MJO55_12900).
  L-Homocysteine <=> L-Methionine. S-Methyl-L-methionine + L-Homocysteine <=> 2 L-Methionine (R11063, EC 2.1.1.10). Catalysed by homocysteine S-methyltransferase: mmuM (MJO55_18185).
  meso-2,6-Diaminoheptanedioate <=> UDP-N-acetylmuramoyl-L-alanyl-gamma-D-glutamyl-meso-2,6-diaminopimelate. ATP + UDP-N-acetylmuramoyl-L-alanyl-D-glutamate + meso-2,6-Diaminoheptanedioate <=> ADP + Orthophosphate + UDP-N-acetylmuramoyl-L-alanyl-gamma-D-glutamyl-meso-2,6-diaminopimelate (R02788, EC 6.3.2.13). Catalysed by UDP-N-acetylmuramoyl-L-alanyl-D-glutamate--2,6-diaminopimelate ligase: MJO55_16415.
  UDP-N-acetylmuramoyl-L-alanyl-gamma-D-glutamyl-meso-2,6-diaminopimelate <=> UDP-N-acetylmuramoyl-L-alanyl-D-glutamyl-6-carboxy-L-lysyl-D-alanyl-D-alanine. ATP + UDP-N-acetylmuramoyl-L-alanyl-gamma-D-glutamyl-meso-2,6-diaminopimelate + D-Alanyl-D-alanine <=> ADP + Orthophosphate + UDP-N-acetylmuramoyl-L-alanyl-D-glutamyl-6-carboxy-L-lysyl-D-alanyl-D-alanine (R04617, EC 6.3.2.10). Catalysed by UDP-N-acetylmuramoyl-tripeptide--D-alanyl-D-alanine ligase: murF (MJO55_16410).
  UDP-N-acetylmuramoyl-L-alanyl-D-glutamyl-6-carboxy-L-lysyl-D-alanyl-D-alanine <=> Undecaprenyl-diphospho-N-acetylmuramoyl-L-alanyl-D-glutamyl-meso-2,6-diaminopimeloyl-D-alanyl-D-alanine. UDP-N-acetylmuramoyl-L-alanyl-D-glutamyl-6-carboxy-L-lysyl-D-alanyl-D-alanine + di-trans,poly-cis-Undecaprenyl phosphate <=> UMP + Undecaprenyl-diphospho-N-acetylmuramoyl-L-alanyl-D-glutamyl-meso-2,6-diaminopimeloyl-D-alanyl-D-alanine (R05630, EC 2.7.8.13). Catalysed by phospho-N-acetylmuramoyl-pentapeptide-transferase: mraY (MJO55_16405), mraY (MJO55_28850).
  Undecaprenyl-diphospho-N-acetylmuramoyl-L-alanyl-D-glutamyl-meso-2,6-diaminopimeloyl-D-alanyl-D-alanine <=> Undecaprenyl-diphospho-N-acetylmuramoyl-(N-acetylglucosamine)-L-alanyl-D-glutamyl-meso-2,6-diaminopimeloyl-D-alanyl-D-alanine. Undecaprenyl-diphospho-N-acetylmuramoyl-L-alanyl-D-glutamyl-meso-2,6-diaminopimeloyl-D-alanyl-D-alanine + UDP-N-acetyl-alpha-D-glucosamine <=> Undecaprenyl-diphospho-N-acetylmuramoyl-(N-acetylglucosamine)-L-alanyl-D-glutamyl-meso-2,6-diaminopimeloyl-D-alanyl-D-alanine + UDP (R05032, EC 2.4.1.227). Catalysed by UDP-N-acetylglucosamine--N-acetylmuramyl-(pentapeptide) pyrophosphoryl-undecaprenol N-acetylglucosamine transferase: murG (MJO55_16390).
  UDP-glucose <=> D-Glucose 1-phosphate. UDP-glucose + H2O <=> UMP + D-Glucose 1-phosphate (R00287, EC 3.6.1.9). Catalysed by nucleoside triphosphate diphosphatase: MJO55_21760.
  Sucrose <=> D-Glucose + D-Fructose. Sucrose + H2O <=> D-Fructose + D-Glucose (R00801, EC 3.2.1.20). Catalysed by alpha-glucosidase: MJO55_11405.
  alpha,alpha-Trehalose <=> D-Glucose. alpha,alpha-Trehalose + H2O <=> 2 D-Glucose (R00010, EC 3.2.1.28). Catalysed by alpha,alpha-trehalase: otsB (MJO55_08155); alpha,alpha-trehalase: MJO55_17525.
  UDP-glucose <=> alpha,alpha'-Trehalose 6-phosphate. UDP-glucose + alpha-D-Glucose 6-phosphate <=> UDP + alpha,alpha'-Trehalose 6-phosphate (R02737, EC 2.4.1.15). Catalysed by trehalose 6-phosphate synthase: MJO55_23680.
  alpha,alpha'-Trehalose 6-phosphate <=> alpha,alpha-Trehalose. alpha,alpha'-Trehalose 6-phosphate + H2O <=> alpha,alpha-Trehalose + Orthophosphate (R02778, EC 3.1.3.12). Catalysed by trehalose 6-phosphate phosphatase: otsB (MJO55_24210).
  Cellobiose <=> D-Glucose. Cellobiose + H2O <=> 2 D-Glucose (R00306, EC 3.2.1.21). Catalysed by beta-glucosidase: MJO55_01460.
  Cellulose <=> Cellodextrin. Cellulose + H2O <=> Cellulose + Cellodextrin (R11307, EC 3.2.1.4). Catalysed by endoglucanase: MJO55_27070.
  Cellodextrin <=> Cellobiose. Cellodextrin + (n-2) H2O <=> (n-2) D-Glucose + Cellobiose (R02887, EC 3.2.1.21). Catalysed by beta-glucosidase: MJO55_01460.
  Cellodextrin <=> Cellobiose (R11308, EC 3.2.1.4). Catalysed by endoglucanase: MJO55_27070.
  beta-D-Glucoside <=> D-Glucose. beta-D-Glucoside + H2O <=> D-Glucose + ROH (R03527, EC 3.2.1.21). Catalysed by beta-glucosidase: MJO55_01460.
  D-Glucuronolactone <=> D-Glucarate. D-Glucuronolactone + NAD+ + 2 H2O <=> D-Glucarate + NADH + H+ (R02957, EC 1.2.1.3). Catalysed by aldehyde dehydrogenase (NAD+): MJO55_00445, MJO55_01155, MJO55_04595, MJO55_18800, MJO55_22540, MJO55_23500.
  D-Glucarate <=> 5-Dehydro-4-deoxy-D-glucarate. D-Glucarate <=> 5-Dehydro-4-deoxy-D-glucarate + H2O (R02752, EC 4.2.1.40). Catalysed by glucarate dehydratase: gudD (MJO55_04060), MJO55_04120.
  5-Dehydro-4-deoxy-D-glucarate <=> 2,5-Dioxopentanoate. 5-Dehydro-4-deoxy-D-glucarate <=> 2,5-Dioxopentanoate + H2O + CO2 (R02279, EC 4.2.1.41). Catalysed by 5-dehydro-4-deoxyglucarate dehydratase: MJO55_04125.
  2,5-Dioxopentanoate <=> 2-Oxoglutarate. 2,5-Dioxopentanoate + NAD+ + H2O <=> 2-Oxoglutarate + NADH + H+ (R11768, EC 1.2.1.-). Catalysed by alpha-ketoglutaric semialdehyde dehydrogenase: MJO55_08360.
  D-Glucarate <=> 2-Dehydro-3-deoxy-D-glucarate. D-Glucarate <=> 2-Dehydro-3-deoxy-D-glucarate + H2O (R08056, EC 4.2.1.40). Catalysed by glucarate dehydratase: gudD, MJO55_04120.
  L-Xylulose <=> L-Xylulose 1-phosphate. ATP + L-Xylulose <=> ADP + L-Xylulose 1-phosphate (R01902, EC 2.7.1.5). Catalysed by rhamnulokinase: MJO55_21855.
  O-Succinyl-L-homoserine <=> 2-Oxobutanoate. O-Succinyl-L-homoserine + H2O <=> 2-Oxobutanoate + Succinate + Ammonia (R00999, EC 2.5.1.48). Catalysed by cystathionine gamma-synthase: MJO55_21140.
  O-Succinyl-L-homoserine <=> L-Homocysteine. O-Succinyl-L-homoserine + Hydrogen sulfide <=> L-Homocysteine + Succinate (R01288, EC 2.5.1.48, 2.5.1.-). Catalysed by cystathionine gamma-synthase: MJO55_21140; O-succinylhomoserine sulfhydrylase: MJO55_02475.
  Indole-3-acetaldehyde <=> Indole-3-acetate. Indole-3-acetaldehyde + NAD+ + H2O <=> Indole-3-acetate + NADH + H+ (R02678, EC 1.2.1.3). Catalysed by aldehyde dehydrogenase (NAD+): MJO55_00445, MJO55_01155, MJO55_04595, MJO55_18800, MJO55_22540, MJO55_23500.
  (Indol-3-yl)acetamide <=> Indole-3-acetate. (Indol-3-yl)acetamide + H2O <=> Indole-3-acetate + Ammonia (R03096, EC 3.5.1.4). Catalysed by amidase: MJO55_10015, MJO55_14600, MJO55_17360, MJO55_26955.
  (Indol-3-yl)acetamide <=> 3-Indoleacetonitrile. (Indol-3-yl)acetamide <=> 3-Indoleacetonitrile + H2O (R04020, EC 4.2.1.84). Catalysed by nitrile hydratase subunit alpha: nthA (MJO55_21470); nitrile hydratase subunit beta: nthB (MJO55_21465).
  3-Indoleacetonitrile <=> Indole-3-acetate. 3-Indoleacetonitrile + 2 H2O <=> Indole-3-acetate + Ammonia (R03093, EC 3.5.5.1). Catalysed by nitrilase: MJO55_02015.
  3-Hydroxyanthranilate <=> Cinnavalininate. 2 3-Hydroxyanthranilate + 4 Oxygen <=> Cinnavalininate + 2 Superoxide + 2 Hydrogen peroxide + 2 H+ (R02670, EC 1.11.1.21, 1.11.1.6). Catalysed by catalase: MJO55_15000, MJO55_25045; catalase-peroxidase: katG.
  Nicotinate D-ribonucleotide <=> Nicotinate. Nicotinate D-ribonucleotide + Diphosphate + ADP + Orthophosphate <=> Nicotinate + 5-Phospho-alpha-D-ribose 1-diphosphate + ATP + H2O + H+ (R01724, EC 6.3.4.21). Catalysed by nicotinate phosphoribosyltransferase: MJO55_19500.
  Nicotinate <=> Nicotinamide. Nicotinamide + H2O <=> Nicotinate + Ammonia (R01268, EC 3.5.1.19). Catalysed by nicotinamidase/pyrazinamidase: pncA (MJO55_26390).
  Nicotinate D-ribonucleotide <=> Deamino-NAD+. Deamino-NAD+ + H2O <=> AMP + Nicotinate D-ribonucleotide (R03004, EC 3.6.1.22, 3.6.1.9). Catalysed by NAD+ diphosphatase: nudC (MJO55_07885); nucleoside triphosphate diphosphatase: MJO55_21760.
  Nicotinate D-ribonucleotide <=> Nicotinate D-ribonucleoside. Nicotinate D-ribonucleotide + H2O <=> Nicotinate D-ribonucleoside + Orthophosphate (R03346, EC 3.1.3.5). Catalysed by 5'-nucleotidase: MJO55_09915.
  Nicotinate D-ribonucleoside <=> Nicotinate. Nicotinate D-ribonucleoside + Orthophosphate <=> Nicotinate + alpha-D-Ribose 1-phosphate + H+ (R02295, EC 2.4.2.1). Catalysed by purine-nucleoside phosphorylase: MJO55_06715.
  NAD+ <=> NADP+. ATP + NAD+ <=> ADP + NADP+ (R00104, EC 2.7.1.23). Catalysed by NAD+ kinase: MJO55_13425.
  NAD+ <=> NADP+. NADPH + NAD+ <=> NADP+ + NADH (R00112, EC 1.6.1.1). Catalysed by NAD(P) transhydrogenase: sthA (MJO55_05155), sthA (MJO55_11010).

This pathway is Metabolic pathways - Mycolicibacterium rufum.
KEGG pathway mrf01100
